A KEGG organism pathway
Organism: Pectobacterium parvum (Prokaryotes > Bacteria > Enterobacteria > Pectobacterium)
Derived from the reference map by orthology, which does not show that the pathway is active here.

## Reaction sequence 1
(1) ADP => dADP. dADP + Thioredoxin disulfide + H2O <=> Thioredoxin + ADP (R02017, EC 1.17.4.1). Catalysed by ribonucleoside-diphosphate reductase alpha chain: nrdE (LOZ86_05750), nrdA (LOZ86_15310); ribonucleoside-diphosphate reductase beta chain: nrdF (LOZ86_05745), nrdB (LOZ86_15315).
(2) dADP <=> dATP. ATP + dADP <=> ADP + dATP (R01137, EC 2.7.4.6). Catalysed by nucleoside-diphosphate kinase: ndk (LOZ86_15105).
(3) New starting compound: GDP => dGDP. dGDP + Thioredoxin disulfide + H2O <=> GDP + Thioredoxin (R02019, EC 1.17.4.1). Catalysed by ribonucleoside-diphosphate reductase alpha chain: nrdE, nrdA; ribonucleoside-diphosphate reductase beta chain: nrdF, nrdB.
(4) dGDP <=> dGTP. ATP + dGDP <=> ADP + dGTP (R01857, EC 2.7.4.6). Catalysed by nucleoside-diphosphate kinase: ndk.
(5) New starting compound: CDP => dCDP. dCDP + Thioredoxin disulfide + H2O <=> Thioredoxin + CDP (R02024, EC 1.17.4.1). Catalysed by ribonucleoside-diphosphate reductase alpha chain: nrdE, nrdA; ribonucleoside-diphosphate reductase beta chain: nrdF, nrdB.
(6) dCDP <=> dCTP. ATP + dCDP <=> ADP + dCTP (R02326, EC 2.7.4.6). Catalysed by nucleoside-diphosphate kinase: ndk.
(7) New starting compound: UDP <=> dUDP. dUDP + Thioredoxin disulfide + H2O <=> Thioredoxin + UDP (R02018, EC 1.17.4.1). Catalysed by ribonucleoside-diphosphate reductase alpha chain: nrdE, nrdA; ribonucleoside-diphosphate reductase beta chain: nrdF, nrdB.
(8) dUDP <=> dUTP. ATP + dUDP <=> ADP + dUTP (R02331, EC 2.7.4.6). Catalysed by nucleoside-diphosphate kinase: ndk.

## Reaction sequence 2
(1) UDP <=> dUDP. Reaction R02018 (nrdE, nrdA, nrdF, nrdB), as in step 7 of reaction sequence 1.
(2) dUDP <=> dUTP. Reaction R02331 (ndk), as in step 8 of reaction sequence 1.
(3) dUTP => dUMP. dUTP + H2O <=> dUMP + Diphosphate (R02100, EC 3.6.1.23). Catalysed by dUTP diphosphatase: dut (LOZ86_01545).
(4) dUMP => dTMP. dUMP + 5,10-Methylenetetrahydrofolate <=> Dihydrofolate + dTMP (R02101, EC 2.1.1.45). Catalysed by thymidylate synthase: LOZ86_02515, thyA (LOZ86_17115).
(5) dTMP => dTDP. ATP + dTMP <=> ADP + dTDP (R02094, EC 2.7.4.9). Catalysed by dTMP kinase: LOZ86_04725, tmk (LOZ86_09090).
(6) dTDP <=> dTTP. ATP + dTDP <=> ADP + dTTP (R02093, EC 2.7.4.6). Catalysed by nucleoside-diphosphate kinase: ndk.

## Reaction sequence 3
(1) IMP => Xanthosine 5'-phosphate. IMP + NAD+ + H2O <=> Xanthosine 5'-phosphate + NADH + H+ (R01130, EC 1.1.1.205). Catalysed by IMP dehydrogenase: guaB (LOZ86_15030).
(2) Xanthosine 5'-phosphate => GMP. ATP + Xanthosine 5'-phosphate + Ammonia <=> AMP + Diphosphate + GMP (R01230, EC 6.3.5.2). Catalysed by GMP synthase (glutamine-hydrolysing): LOZ86_07885, guaA (LOZ86_15025). Alternatively: ATP + Xanthosine 5'-phosphate + L-Glutamine + H2O <=> AMP + Diphosphate + GMP + L-Glutamate (R01231, EC 6.3.5.2). Catalysed by GMP synthase (glutamine-hydrolysing): LOZ86_07885, guaA.
(3) GMP <=> GDP. ATP + GMP <=> ADP + GDP (R00332, EC 2.7.4.8). Catalysed by guanylate kinase: gmk (LOZ86_00925).
(4) GDP <=> GTP. ATP + GDP <=> ADP + GTP (R00330, EC 2.7.4.6). Catalysed by nucleoside-diphosphate kinase: ndk.

## Reaction sequence 4
(1) UMP <=> UDP. ATP + UMP <=> ADP + UDP (R00158, EC 2.7.4.22). Catalysed by uridylate kinase: pyrH (LOZ86_16910).
(2) UDP <=> UTP. ATP + UDP <=> ADP + UTP (R00156, EC 2.7.4.6). Catalysed by nucleoside-diphosphate kinase: ndk.
(3) UTP => CTP. ATP + UTP + Ammonia <=> ADP + Orthophosphate + CTP (R00571, EC 6.3.4.2). Catalysed by CTP synthase: pyrG (LOZ86_04935). Alternatively: ATP + UTP + L-Glutamine + H2O <=> ADP + Orthophosphate + CTP + L-Glutamate (R00573, EC 6.3.4.2). Catalysed by CTP synthase: pyrG.
(4) CTP <=> CDP. ATP + CDP <=> ADP + CTP (R00570, EC 2.7.4.6). Catalysed by nucleoside-diphosphate kinase: ndk.

## Reaction sequence 5
(1) IMP => N6-(1,2-Dicarboxyethyl)-AMP. GTP + IMP + L-Aspartate <=> GDP + Orthophosphate + N6-(1,2-Dicarboxyethyl)-AMP (R01135, EC 6.3.4.4). Catalysed by adenylosuccinate synthase: LOZ86_18785.
(2) N6-(1,2-Dicarboxyethyl)-AMP => AMP. N6-(1,2-Dicarboxyethyl)-AMP <=> Fumarate + AMP (R01083, EC 4.3.2.2). Catalysed by adenylosuccinate lyase: purB (LOZ86_02335), purB (LOZ86_10490).
(3) AMP <=> ADP. ATP + AMP <=> 2 ADP (R00127, EC 2.7.4.3). Catalysed by adenylate kinase: adk (LOZ86_15425).
(4) ADP <=> ATP. ATP + NDP <=> ADP + Nucleoside triphosphate (R00331, EC 2.7.4.6). Catalysed by nucleoside-diphosphate kinase: ndk.

## Reaction sequence 6 (genes listed for only part of it)
(1) AMP => IMP. Reaction R00181. No gene is listed for this step.
(2) IMP => Inosine. IMP + H2O <=> Inosine + Orthophosphate (R01126, EC 3.1.3.5, 3.1.3.-). Catalysed by 5'-nucleotidase: LOZ86_15020; 5'-nucleotidase / UDP-sugar diphosphatase: ushA (LOZ86_15410); GMP/IMP 5'-nucleotidase: yrfG (LOZ86_02865).
(3) From the substrate of step 1: AMP => Adenosine. AMP + H2O <=> Adenosine + Orthophosphate (R00183, EC 3.1.3.5). Catalysed by 5'-nucleotidase: LOZ86_15020; 5'-nucleotidase / UDP-sugar diphosphatase: ushA.
(4) Adenosine => Inosine. Adenosine + H2O <=> Inosine + Ammonia (R01560, EC 3.5.4.4). Catalysed by adenosine deaminase: add (LOZ86_10840); purine-nucleoside/S-methyl-5'-thioadenosine phosphorylase / adenosine deaminase: pgeF (LOZ86_16340).
(5) Inosine <=> Hypoxanthine. Inosine + Orthophosphate <=> Hypoxanthine + alpha-D-Ribose 1-phosphate (R01863, EC 2.4.2.1). Catalysed by purine-nucleoside phosphorylase: deoD (LOZ86_03955); purine-nucleoside/S-methyl-5'-thioadenosine phosphorylase / adenosine deaminase: pgeF; purine/pyrimidine-nucleoside phosphorylase: ppnP (LOZ86_15840).
(6) Hypoxanthine => Xanthine. Reaction R01768 or R01769. No gene is listed for this step.
(7) Xanthine => Urate. Reaction R02103 or R02107. No gene is listed for this step.

## Reaction sequence 7 (genes listed for only part of it)
(1) GMP => Guanosine. GMP + H2O <=> Guanosine + Orthophosphate (R01227, EC 3.1.3.5, 3.1.3.-). Catalysed by 5'-nucleotidase: LOZ86_15020; 5'-nucleotidase / UDP-sugar diphosphatase: ushA; GMP/IMP 5'-nucleotidase: yrfG.
(2) Guanosine <=> Guanine. Guanosine + Orthophosphate <=> Guanine + alpha-D-Ribose 1-phosphate (R02147, EC 2.4.2.1). Catalysed by purine-nucleoside phosphorylase: deoD; purine-nucleoside/S-methyl-5'-thioadenosine phosphorylase / adenosine deaminase: pgeF; purine/pyrimidine-nucleoside phosphorylase: ppnP.
(3) Guanine => Xanthine. Reaction R01676. No gene is listed for this step.
(4) Xanthine => Urate. Reaction R02103 or R02107. No gene is listed for this step.

## Further reactions
* AMP => Adenine. AMP + H2O <=> Adenine + D-Ribose 5-phosphate (R00182, EC 3.2.2.4). Catalysed by AMP nucleosidase: LOZ86_14120; pyrimidine/purine-5'-nucleotide nucleosidase: ppnN (LOZ86_16970).
* Adenine <=> AMP. AMP + Diphosphate <=> Adenine + 5-Phospho-alpha-D-ribose 1-diphosphate (R00190, EC 2.4.2.7). Catalysed by adenine phosphoribosyltransferase: apt (LOZ86_15450).
* Hypoxanthine => IMP. IMP + Diphosphate <=> Hypoxanthine + 5-Phospho-alpha-D-ribose 1-diphosphate (R01132, EC 2.4.2.8). Catalysed by hypoxanthine phosphoribosyltransferase: hpt (LOZ86_05795).
* GMP => IMP. IMP + Ammonia + NADP+ <=> GMP + NADPH + H+ (R01134, EC 1.7.1.7). Catalysed by GMP reductase: LOZ86_18045.
* dGTP => Deoxyguanosine. dGTP + H2O <=> Deoxyguanosine + Triphosphate (R01856, EC 3.1.5.1). Catalysed by dGTPase: dgt (LOZ86_05920).
* dGMP => Deoxyguanosine. dGMP + H2O <=> Deoxyguanosine + Orthophosphate (R01968, EC 3.1.3.5, 3.1.3.89). Catalysed by 5'-nucleotidase: LOZ86_15020; 5'-deoxynucleotidase: yfbR (LOZ86_07680); 5'-nucleotidase / UDP-sugar diphosphatase: ushA.
* Deoxyguanosine <=> Guanine. Deoxyguanosine + Orthophosphate <=> Guanine + 2-Deoxy-D-ribose 1-phosphate (R01969, EC 2.4.2.1). Catalysed by purine-nucleoside phosphorylase: deoD.
* Guanine => GMP. GMP + Diphosphate <=> Guanine + 5-Phospho-alpha-D-ribose 1-diphosphate (R01229, EC 2.4.2.22, 2.4.2.8). Catalysed by hypoxanthine phosphoribosyltransferase: hpt; xanthine phosphoribosyltransferase: gpt (LOZ86_16055).
* dGMP <=> dGDP. ATP + dGMP <=> ADP + dGDP (R02090, EC 2.7.4.8). Catalysed by guanylate kinase: gmk.
* CMP => Cytosine. CMP + H2O <=> Cytosine + D-Ribose 5-phosphate (R00510, EC 3.2.2.10). Catalysed by pyrimidine/purine-5'-nucleotide nucleosidase: ppnN.
* Uracil => UMP. UMP + Diphosphate <=> Uracil + 5-Phospho-alpha-D-ribose 1-diphosphate (R00966, EC 2.4.2.9). Catalysed by uracil phosphoribosyltransferase: upp (LOZ86_06275).
* UMP => Uridine. UMP + H2O <=> Uridine + Orthophosphate (R00963, EC 3.1.3.5). Catalysed by 5'-nucleotidase: LOZ86_15020; 5'-nucleotidase / UDP-sugar diphosphatase: ushA.
* Uridine => UMP. ATP + Uridine <=> ADP + UMP (R00964, EC 2.7.1.48). Catalysed by uridine kinase: udk (LOZ86_06995).
* UMP => Uracil. UMP + H2O <=> Uracil + D-Ribose 5-phosphate (R12955, EC 3.2.2.10). Catalysed by pyrimidine/purine-5'-nucleotide nucleosidase: ppnN.
* Uridine => UMP. GTP + Uridine <=> GDP + UMP (R00968, EC 2.7.1.48). Catalysed by uridine kinase: udk.
* Uridine <=> Uracil. Uridine + Orthophosphate <=> Uracil + alpha-D-Ribose 1-phosphate (R01876, EC 2.4.2.2, 2.4.2.3). Catalysed by uridine phosphorylase: udp (LOZ86_01750); purine/pyrimidine-nucleoside phosphorylase: ppnP.
* CMP => Cytidine. CMP + H2O <=> Cytidine + Orthophosphate (R00511, EC 3.1.3.5). Catalysed by 5'-nucleotidase: LOZ86_15020; 5'-nucleotidase / UDP-sugar diphosphatase: ushA.
* Cytidine => CMP. ATP + Cytidine <=> ADP + CMP (R00513, EC 2.7.1.48). Catalysed by uridine kinase: udk.
* CMP <=> CDP. ATP + CMP <=> ADP + CDP (R00512, EC 2.7.4.25). Catalysed by CMP/dCMP kinase: cmk (LOZ86_12685).
* Cytidine => CMP. GTP + Cytidine <=> GDP + CMP (R00517, EC 2.7.1.48). Catalysed by uridine kinase: udk.
* Cytidine => Uridine. Cytidine + H2O <=> Uridine + Ammonia (R01878, EC 3.5.4.5). Catalysed by cytidine deaminase: cdd (LOZ86_13785).
* Cytidine <=> Cytosine. Cytidine + Orthophosphate <=> Cytosine + alpha-D-Ribose 1-phosphate (R02296, EC 2.4.2.2). Catalysed by purine/pyrimidine-nucleoside phosphorylase: ppnP.
* dUMP => dUDP. ATP + dUMP <=> ADP + dUDP (R02098, EC 2.7.4.9). Catalysed by dTMP kinase: LOZ86_04725, tmk.
* dUMP => Deoxyuridine. dUMP + H2O <=> Deoxyuridine + Orthophosphate (R02102, EC 3.1.3.5, 3.1.3.89). Catalysed by 5'-nucleotidase: LOZ86_15020; 5'-deoxynucleotidase: yfbR; 5'-nucleotidase / UDP-sugar diphosphatase: ushA.
* Deoxyuridine => dUMP. ATP + Deoxyuridine <=> ADP + dUMP (R02099, EC 2.7.1.21). Catalysed by thymidine kinase: LOZ86_10265.
* dCMP => Deoxycytidine. dCMP + H2O <=> Deoxycytidine + Orthophosphate (R01664, EC 3.1.3.5, 3.1.3.89). Catalysed by 5'-nucleotidase: LOZ86_15020; 5'-deoxynucleotidase: yfbR; 5'-nucleotidase / UDP-sugar diphosphatase: ushA.
* dCMP <=> dCDP. ATP + dCMP <=> ADP + dCDP (R01665, EC 2.7.4.25). Catalysed by CMP/dCMP kinase: cmk.
* Deoxycytidine => Deoxyuridine. Deoxycytidine + H2O <=> Deoxyuridine + Ammonia (R02485, EC 3.5.4.5). Catalysed by cytidine deaminase: cdd.
* dCTP => dUTP. dCTP + H2O <=> dUTP + Ammonia (R02325, EC 3.5.4.13). Catalysed by dCTP deaminase: dcd (LOZ86_07000), dcd (LOZ86_07780), LOZ86_07785.
* dTMP => Thymidine. dTMP + H2O <=> Thymidine + Orthophosphate (R01569, EC 3.1.3.5, 3.1.3.89). Catalysed by 5'-nucleotidase: LOZ86_15020; 5'-deoxynucleotidase: yfbR; 5'-nucleotidase / UDP-sugar diphosphatase: ushA.
* Thymidine => dTMP. ATP + Thymidine <=> ADP + dTMP (R01567, EC 2.7.1.21). Catalysed by thymidine kinase: LOZ86_10265.
* dTMP => Thymine. dTMP + H2O <=> Thymine + 2-Deoxy-D-ribose 1-phosphate (R12956, EC 3.2.2.10). Catalysed by pyrimidine/purine-5'-nucleotide nucleosidase: ppnN.
* Thymidine <=> Thymine. Thymidine + Orthophosphate <=> Thymine + 2-Deoxy-D-ribose 1-phosphate (R01570, EC 2.4.2.2, 2.4.2.4). Catalysed by thymidine phosphorylase: deoA (LOZ86_03945); purine/pyrimidine-nucleoside phosphorylase: ppnP.
* dTTP => dTMP. dTTP + H2O <=> dTMP + Diphosphate (R11323, EC 3.6.1.9, 3.6.1.-). Catalysed by nucleoside triphosphate diphosphatase: mazG (LOZ86_04930); nucleoside triphosphate pyrophosphatase: LOZ86_20560.
* Adenosine <=> Adenine. Adenosine + Orthophosphate <=> Adenine + alpha-D-Ribose 1-phosphate (R01561, EC 2.4.2.1). Catalysed by purine-nucleoside phosphorylase: deoD; purine-nucleoside/S-methyl-5'-thioadenosine phosphorylase / adenosine deaminase: pgeF; purine/pyrimidine-nucleoside phosphorylase: ppnP.
* Xanthine => Xanthosine 5'-phosphate. Xanthosine 5'-phosphate + Diphosphate <=> Xanthine + 5-Phospho-alpha-D-ribose 1-diphosphate (R02142, EC 2.4.2.22, 2.4.2.8). Catalysed by hypoxanthine phosphoribosyltransferase: hpt; xanthine phosphoribosyltransferase: gpt.
* Xanthosine 5'-phosphate => Xanthosine. Xanthosine 5'-phosphate + H2O <=> Xanthosine + Orthophosphate (R02719, EC 3.1.3.5). Catalysed by 5'-nucleotidase: LOZ86_15020; 5'-nucleotidase / UDP-sugar diphosphatase: ushA.
* Xanthosine <=> Xanthine. Xanthosine + Orthophosphate <=> Xanthine + alpha-D-Ribose 1-phosphate (R02297, EC 2.4.2.1). Catalysed by purine-nucleoside phosphorylase: deoD; purine/pyrimidine-nucleoside phosphorylase: ppnP.
* ATP => AMP. ATP + H2O <=> AMP + Diphosphate (R00087, EC 3.6.1.9). Catalysed by nucleoside triphosphate diphosphatase: mazG.
* ATP => dATP. ATP + Formate <=> dATP + CO2 + H2O (R11634, EC 1.1.98.6). Catalysed by ribonucleoside-triphosphate reductase (formate): nrdD (LOZ86_19855).
* GTP => GMP. GTP + H2O <=> GMP + Diphosphate (R00426, EC 3.6.1.9). Catalysed by nucleoside triphosphate diphosphatase: mazG.
* GTP => dGTP. GTP + Formate <=> dGTP + CO2 + H2O (R11633, EC 1.1.98.6). Catalysed by ribonucleoside-triphosphate reductase (formate): nrdD.
* UTP => UMP. UTP + H2O <=> UMP + Diphosphate (R00662, EC 3.6.1.9, 3.6.1.-). Catalysed by nucleoside triphosphate diphosphatase: mazG; nucleoside triphosphate pyrophosphatase: LOZ86_20560; UTP pyrophosphatase: LOZ86_17650.
* UTP => dUTP. UTP + Formate <=> dUTP + CO2 + H2O (R11635, EC 1.1.98.6). Catalysed by ribonucleoside-triphosphate reductase (formate): nrdD.
* CTP => CMP. CTP + H2O <=> CMP + Diphosphate (R00515, EC 3.6.1.9, 3.6.1.-). Catalysed by nucleoside triphosphate diphosphatase: mazG; nucleoside triphosphate pyrophosphatase: LOZ86_20560.
* CTP => dCTP. CTP + Formate <=> dCTP + CO2 + H2O (R11636, EC 1.1.98.6). Catalysed by ribonucleoside-triphosphate reductase (formate): nrdD.
* XTP => Xanthosine 5'-phosphate. XTP + H2O <=> Xanthosine 5'-phosphate + Diphosphate (R02720, EC 3.6.1.66). Catalysed by XTP/dITP diphosphohydrolase: rdgB (LOZ86_04555).
* dIDP <=> dITP. ATP + dIDP <=> ADP + dITP (R03530, EC 2.7.4.6). Catalysed by nucleoside-diphosphate kinase: ndk.
* dITP => 2'-Deoxyinosine 5'-phosphate. dITP + H2O <=> 2'-Deoxyinosine 5'-phosphate + Diphosphate (R03531, EC 3.6.1.66). Catalysed by XTP/dITP diphosphohydrolase: rdgB.
* 2'-Deoxyinosine 5'-phosphate => Deoxyinosine. 2'-Deoxyinosine 5'-phosphate + H2O <=> Deoxyinosine + Orthophosphate (R12958, EC 3.1.3.5, 3.1.3.89). Catalysed by 5'-nucleotidase: LOZ86_15020; 5'-deoxynucleotidase: yfbR; 5'-nucleotidase / UDP-sugar diphosphatase: ushA.
* Deoxyinosine <=> Hypoxanthine. Deoxyinosine + Orthophosphate <=> Hypoxanthine + 2-Deoxy-D-ribose 1-phosphate (R02748, EC 2.4.2.1). Catalysed by purine-nucleoside phosphorylase: deoD.
* XTP => XDP. XTP + H2O <=> XDP + Orthophosphate (R12589, EC 3.6.1.73). Catalysed by inosine/xanthosine triphosphatase: LOZ86_02520, yjjX (LOZ86_18555).
* ITP => IDP. ITP + H2O <=> IDP + Orthophosphate (R00719, EC 3.6.1.73). Catalysed by inosine/xanthosine triphosphatase: LOZ86_02520, yjjX.
* IDP <=> ITP. ATP + IDP <=> ADP + ITP (R00722, EC 2.7.4.6). Catalysed by nucleoside-diphosphate kinase: ndk.
* dAMP <=> dADP. ATP + dAMP <=> ADP + dADP (R01547, EC 2.7.4.3). Catalysed by adenylate kinase: adk.
* dAMP => Deoxyadenosine. dAMP + H2O <=> Deoxyadenosine + Orthophosphate (R02088, EC 3.1.3.5, 3.1.3.89). Catalysed by 5'-nucleotidase: LOZ86_15020; 5'-deoxynucleotidase: yfbR; 5'-nucleotidase / UDP-sugar diphosphatase: ushA.
* Deoxyadenosine => Deoxyinosine. Deoxyadenosine + H2O <=> Deoxyinosine + Ammonia (R02556, EC 3.5.4.4). Catalysed by adenosine deaminase: add.
* Deoxyadenosine <=> Adenine. Deoxyadenosine + Orthophosphate <=> Adenine + 2-Deoxy-D-ribose 1-phosphate (R02557, EC 2.4.2.1). Catalysed by purine-nucleoside phosphorylase: deoD.

This pathway is Nucleotide metabolism - Pectobacterium parvum.
KEGG pathway ppav01232
Class: Pathway map

## Modules complete in this genome
* Adenine ribonucleotide biosynthesis, IMP => ADP,ATP (M00049)
* Guanine ribonucleotide biosynthesis, IMP => GDP,GTP (M00050)
* Pyrimidine ribonucleotide biosynthesis, UMP => UDP/UTP,CDP/CTP (M00052)
* Deoxyribonucleotide biosynthesis, ADP/GDP/CDP/UDP => dATP/dGTP/dCTP/dUTP (M00053)
* Pyrimidine deoxyribonucleotide biosynthesis, UDP => dTTP (M00938)
